De Novo Triacylglycerol Biosynthesis TG(20:0/i-21:0/10:0) (SMP0160014)

Organism: Bos taurus
Category: Metabolite Pathway / Metabolic
Propagated by homology from SMP0034331

Summary
A triglyceride (TG, triacylglycerol, TAG, or triacylglyceride) is an ester derived from glycerol and three fatty acids. Triglycerides are the main constituents of body fat in humans and other animals, as well as vegetable fat. They are also present in the blood to enable the bidirectional transference of adipose fat and blood glucose from the liver, and are a major component of human skin oils. (Wikipedia) De novo biosynthesis of triglycerides is also known as the phosphatidic acid pathway, and it is mainly associated with the liver and adipose tissue. All membrane-localized enzymes are coloured dark green in the image. First, dihydroxyacetone phosphate (or glycerone phosphate) from glycolysis is used by the cytosolic enzyme glycerol-3-phosphate dehydrogenase [NAD(+)] to synthesize sn-glycerol 3-phosphate. Second, the mitochondrial outer membrane enzyme glycerol-3-phosphate acyltransferase esterifies an acyl-group to the sn-1 position of sn-glycerol 3-phosphate to form 1-acyl-sn-glycerol 3-phosphate (lysophosphatidic acid or LPA). The next three steps are localized to the endoplasmic reticulum membrane. The enzyme 1-acyl-sn-glycerol-3-phosphate acyltransferase converts LPA into phosphatidic acid (1,2-diacyl-sn-glycerol 3-phosphate) by esterifying an acyl-group to the sn-2 position of the glycerol backbone. Next, magnesium-dependent phosphatidate phosphatase catalyzes the conversion of phosphatidic acid into diacylglycerol. Last, the enzyme diacylglycerol O-acyltransferase synthesizes triacylglycerol from diacylglycerol and a fatty acyl-CoA.

Reactions among these elements
1. Dihydroxyacetone phosphate + NADH => Glycerol 3-phosphate + NAD; catalyst: Glycerol-3-phosphate dehydrogenase [NAD(+)], cytoplasmic (GPD1)
2. Eicosanoyl-CoA + Glycerol 3-phosphate => Coenzyme A + LysoPA(20:0/0:0); catalyst: Glycerol-3-phosphate acyltransferase (GNPAT)
3. LysoPA(20:0/0:0) + Isoheneicosanoyl-CoA => Coenzyme A + PA(20:0/i-21:0); catalyst: 1-Acyl-sn-glycerol-3-phosphate acyltransferase (AGPAT1)
4. PA(20:0/i-21:0) + Water => DG(20:0/i-21:0/0:0) + Phosphate; catalyst: Phosphatidate phosphatase
5. DG(20:0/i-21:0/0:0) + Decanoyl-CoA => TG(20:0/i-21:0/10:0) + Coenzyme A; catalyst: Diacylglycerol O-acyltransferase

Proteins
Glycerol-3-phosphate dehydrogenase [NAD(+)], cytoplasmic (GPD1, Q5EA88)

Metabolites
Coenzyme A; Decanoyl-CoA; DG(20:0/i-21:0/0:0); Dihydroxyacetone phosphate; Eicosanoyl-CoA; Glycerol 3-phosphate; Hydrogen Ion; Isoheneicosanoyl-CoA; LysoPA(20:0/0:0); NAD; NADH; PA(20:0/i-21:0); Phosphate; TG(20:0/i-21:0/10:0); Water

References
PMID 16305752, PMID 16276094, PMID 11860120, PMID 19393038, PMID 11827942, PMID 12077321